AGORA2 Streptococcus mutans 4SM1: Methionine and cysteine metabolism
Organism: Streptococcus mutans 4SM1
24 reactions and 31 genes.

reaction | equation | compartment | EC | gene rule | PMID
AHSERL3: O-Acetyl-L-homoserine acetate-lyase | O-Acetyl-L-homoserine + Reduced thioredoxin + thiosulfate(2-) <=> Acetate + H+ + L-homocysteine + Sulfite + Oxidized thioredoxin | cytosol | 2.5.1.49 | SMU22_RS07320 or WP_002264474.1 | -
CYSS3r: cysteine synthase (Thiosulfate) | O-Acetyl-L-serine + Reduced thioredoxin + thiosulfate(2-) <=> Acetate + L-cysteine + H+ + Sulfite + Oxidized thioredoxin | cytosol | 2.5.1.47 | SMU22_RS04300 | -
CYSDS: Cysteine Desulfhydrase | L-cysteine + H2O => Hydrogen sulfide + Ammonium + Pyruvate | cytosol | 4.4.1.1 | SMU22_RS04945 or WP_032505897.1 | -
AHSERL2: O-acetylhomoserine (thiol)-lyase | O-Acetyl-L-homoserine + Hydrogen sulfide => Acetate + H+ + L-homocysteine | cytosol | 2.5.1.49 | 857150.3.406.peg | -
CYSTS: Cystathionine Beta-Synthase | L-homocysteine + L-serine => L-cystathionine + H2O | cytosol | 4.2.1.22 | 857150.3.1024_5.peg | -
CYSTL: cystathionine b-lyase | L-cystathionine + H2O => L-homocysteine + Ammonium + Pyruvate | cytosol | 4.4.1.8 | 857150.3.894_18.peg | -
HCYSMT: homocysteine S-methyltransferase | S-Adenosyl-L-methionine + L-homocysteine => S-Adenosyl-L-homocysteine + H+ + L-methionine | cytosol | 2.1.1.10 | 857150.3.596.peg | -
5MTHCYST: Methyltransferase | 5 Methyltetrahydropteroyltri L glutamate + S-Adenosyl-L-homocysteine + H+ <=> S-Adenosyl-L-methionine + Tetrahydropteroyltri L glutamate | cytosol | 2.1.1.- | WP_002266236.1 or SMU22_RS03750 or SMU22_RS04895 | -
AMTH3A3CPT: S-adenosyl-L-methionine:S-adenosyl-L-methionine 3-amino-3-carboxypropyltransferase | 3 S-Adenosyl-L-methionine <=> 3 5-Methylthioadenosine + 4 H+ + Nicotianamine | cytosol | - | SMU22_RS04300 | -
AHCYSNS_r: S-adenosylhomocysteine nucleosidase reversible | S-Adenosyl-L-homocysteine + H2O <=> Adenine + S-Ribosyl-L-homocysteine | cytosol | 3.2.2.9 | SMU22_RS08790 and SMU22_RS08790 | -
RHCCE: S-ribosylhomocysteine cleavage enzyme | S-Ribosyl-L-homocysteine => 4,5-dihydroxy-2,3-pentanedione + L-homocysteine | cytosol | 4.4.1.21 | SMU22_RS01680 or SMU22_RS04395 | -
HCYSMT2: Homocysteine Methyltransferase | L-homocysteine + S-Methyl-L-methionine => H+ + 2 L-methionine | cytosol | 2.1.1.10 | SMU22_RS06400 or WP_002262819.1 | -
METAT: Methionine Adenosyltransferase | ATP + H2O + L-methionine => S-Adenosyl-L-methionine + phosphate + Diphosphate | cytosol | 2.5.1.6 | SMU22_RS00385 | -
METSOXR1r: L-methionine-S-oxide reductase, reversible | L-Methionine Sulfoxide + Reduced thioredoxin <=> H2O + L-methionine + Oxidized thioredoxin | cytosol | 1.8.4.13, 1.8.4.14 | SMU22_RS01035 | -
MTHPTGHM: 5 methyltetrahydropteroyltriglutamate homocysteine S methyltransferase | 5 Methyltetrahydropteroyltri L glutamate + L-homocysteine => L-methionine + Tetrahydropteroyltri L glutamate | cytosol | 2.1.1.14 | 857150.3.1137_18.peg or 857150.3.906_18.peg | -
SLBSL: 3-sulfolactate bisulfite-lyase | 3-Sulfolactate <=> H+ + Pyruvate + Sulfite | cytosol | - | WP_002272731.1 or SMU22_RS00945 | -
SHSL1r: O-succinylhomoserine lyase reversible | L-cysteine + O-Succinyl-L-homoserine <=> L-cystathionine + H+ + Succinate | cytosol | 4.2.99.9 | SMU22_RS08590 or WP_002272352.1 | -
CYSS: cysteine synthase | O-Acetyl-L-serine + Hydrogen sulfide => Acetate + L-cysteine + H+ | cytosol | 2.5.1.47 | 857150.3.1024_5.peg | -
METB1: O-Acetyl-L-homoserine succinate-lyase (adding cysteine) | O-Acetyl-L-homoserine + L-cysteine => Acetate + L-cystathionine + H+ | cytosol | 2.5.1.48 | 857150.3.144.peg | -
SHSL2: O-succinylhomoserine lyase (H2S), irreversible | Hydrogen sulfide + O-Succinyl-L-homoserine => H+ + L-homocysteine + Succinate | cytosol | 4.2.99.9 | SMU22_RS07320 | -
HSST: homoserine O-succinyltransferase | L-homoserine + Succinyl-CoA => CoA + O-Succinyl-L-homoserine | cytosol | 2.3.1.46 | 857150.3.886.peg | -
SHSL4: O-succinylhomoserine lyase (elimination) | H2O + O-Succinyl-L-homoserine => 2-Oxobutanoate + H+ + Ammonium + Succinate | cytosol | - | SMU22_RS08590 or WP_002272352.1 | -
MCLOR: 3-Mercaptolactate:NAD+ Oxidoreductase | 3-Mercaptolactate + NAD+ <=> H+ + 3-mercaptopyruvate + NADH | cytosol | 1.1.1.27 | SMU22_RS07060 or I6L88_RS03870 [WP_002262228.1] | -
SERATi: Serine acetyltransferase (EC 2.3.1.30) | Acetyl-CoA + L-serine => O-Acetyl-L-serine + CoA | cytosol | 2.3.1.30 | 857150.3.1223_1.peg or 857150.3.545_3.peg | -